KBase model GCF_000145615.1: Fatty acid biosynthesis
Organism: Thermoanaerobacterium thermosaccharolyticum DSM 571
20 reactions and 9 genes.
The model file names no subsystems; reactions are grouped by the subsystem or pathway that their identifiers have in BiGG, VMH, KEGG or MetaCyc, so a group may be only a fragment of its pathway.

1. biotin-carboxyl-carrier-protein:carbon-dioxide ligase (ADP-forming), EC 6.3.4.14
   ATP + H2CO3 + Holo-[carboxylase] <-> ADP + Phosphate + H+ + Carboxybiotin-carboxyl-carrier protein  (cytosol)
   Genes: TTHE_RS03200
   KEGG R04385

2. [Acyl-carrier-protein] acetyltransferase
   CoA + H+ + hexadecanoyl-acp <-> Palmitoyl-CoA + ACP  (cytosol)
   Genes: fabD [TTHE_RS07415]

3. Malonyl-CoA:[acyl-carrier-protein] S-malonyltransferase, EC 2.3.1.39, 2.3.1.85, 2.3.1.86
   H+ + Malonyl-CoA + ACP <-> CoA + Malonyl-acyl-carrierprotein-  (cytosol)
   Genes: fabD [TTHE_RS07415]
   KEGG R01626

4. butyryl-[acyl-carrier protein]:malonyl-[acyl-carrier-protein] C-acyltransferase (decarboxylating), EC 2.3.1.179, 2.3.1.180, 2.3.1.41
   Butyryl-ACP + Malonyl-acyl-carrierprotein- -> CO2 + 3-Oxohexanoyl-[acp] + ACP  (cytosol)
   Genes: fabF [TTHE_RS07400] and TTHE_RS07425
   KEGG R04952

5. (3R)-3-Hydroxyhexanoyl-[acyl-carrier-protein]:NADP+ oxidoreductase, EC 1.1.1.100, 2.3.1.85, 2.3.1.86
   NADP + D-3-Hydroxyhexanoyl-[acp] <-> NADPH + 3-Oxohexanoyl-[acp]  (cytosol)
   Genes: fabG [TTHE_RS07410] and ymfI [TTHE_RS00345] and TTHE_RS04950
   KEGG R04953

6. acetyl-CoA:[acyl-carrier-protein] S-acetyltransferase, EC 2.3.1.179, 2.3.1.180, 2.3.1.38
   Acetyl-CoA + ACP <-> CoA + Acetyl-ACP  (cytosol)
   Genes: fabF [TTHE_RS07400] and TTHE_RS07425
   KEGG R01624

7. Acyl-[acyl-carrier-protein]:malonyl-[acyl-carrier-protein] C-acyltransferase (decarboxylating), EC 2.3.1.179, 2.3.1.180, 2.3.1.41
   Malonyl-acyl-carrierprotein- + Acetyl-ACP -> CO2 + Acetoacetyl-ACP + ACP  (cytosol)
   Genes: fabF [TTHE_RS07400] and TTHE_RS07425
   KEGG R04355

8. (3R)-3-Hydroxybutanoyl-[acyl-carrier protein]:NADP+ oxidoreductase, EC 1.1.1.100, 2.3.1.85, 2.3.1.86
   NADP + (R)-3-Hydroxybutanoyl-[acyl-carrier protein] <-> NADPH + Acetoacetyl-ACP  (cytosol)
   Genes: fabG [TTHE_RS07410] and ymfI [TTHE_RS00345] and TTHE_RS04950
   KEGG R04533

9. hexanoyl-[acyl-carrier protein]:malonyl-[acyl-carrier-protein] C-acyltransferase (decarboxylating), EC 2.3.1.179, 2.3.1.180, 2.3.1.41
   H+ + Hexanoyl-ACP + Malonyl-acyl-carrierprotein- -> CO2 + 3-oxooctanoyl-acp + ACP  (cytosol)
   Genes: fabF [TTHE_RS07400] and TTHE_RS07425
   KEGG R04957

10. (3R)-3-Hydroxyoctanoyl-[acyl-carrier-protein]:NADP+ oxidoreductase, EC 1.1.1.100, 2.3.1.85, 2.3.1.86
   NADP + (R)-3-Hydroxyoctanoyl-[acyl-carrier protein] <-> NADPH + H+ + 3-oxooctanoyl-acp  (cytosol)
   Genes: fabG [TTHE_RS07410] and ymfI [TTHE_RS00345] and TTHE_RS04950
   KEGG R04536

11. Decanoyl-[acyl-carrier protein]:malonyl-[acyl-carrier-protein] C-acyltransferase (decarboxylating), EC 2.3.1.179, 2.3.1.180, 2.3.1.41
   Decanoyl-ACP + Malonyl-acyl-carrierprotein- -> CO2 + 3-oxododecanoyl-acp + ACP  (cytosol)
   Genes: fabF [TTHE_RS07400] and TTHE_RS07425
   KEGG R04963

12. (3R)-3-Hydroxydodecanoyl-[acyl-carrier-protein]:NADP+ oxidoreductase, EC 1.1.1.100, 2.3.1.85, 2.3.1.86
   NADP + D-3-Hydroxydodecanoyl-[acp] <-> NADPH + 3-oxododecanoyl-acp  (cytosol)
   Genes: fabG [TTHE_RS07410] and ymfI [TTHE_RS00345] and TTHE_RS04950
   KEGG R04964

13. dodecanoyl-[acyl-carrier-protein]:malonyl-[acyl-carrier-protein] C-acyltransferase (decarboxylating), EC 2.3.1.179, 2.3.1.180, 2.3.1.41
   Dodecanoyl-ACP + Malonyl-acyl-carrierprotein- -> CO2 + 3-oxotetradecanoyl-acp + ACP  (cytosol)
   Genes: fabF [TTHE_RS07400] and TTHE_RS07425
   KEGG R04726

14. (3R)-3-Hydroxytetradecanoyl-[acyl-carrier-protein]:NADP+ oxidoreductase, EC 1.1.1.100, 2.3.1.85, 2.3.1.86
   NADP + HMA <-> NADPH + 3-oxotetradecanoyl-acp  (cytosol)
   Genes: fabG [TTHE_RS07410] and ymfI [TTHE_RS00345] and TTHE_RS04950
   KEGG R04566

15. Tetradecanoyl-[acyl-carrier protein]:malonyl-[acyl-carrier-protein] C-acyltransferase (decarboxylating), EC 2.3.1.179, 2.3.1.180, 2.3.1.41
   Myristoyl-ACP + Malonyl-acyl-carrierprotein- -> CO2 + 3-oxohexadecanoyl-acp + ACP  (cytosol)
   Genes: fabF [TTHE_RS07400] and TTHE_RS07425
   KEGG R04968

16. (3R)-3-Hydroxypalmitoyl-[acyl-carrier-protein]:NADP+ oxidoreductase, EC 1.1.1.100, 2.3.1.85, 2.3.1.86
   NADP + R-3-hydroxypalmitoyl-acyl-carrierprotein- <-> NADPH + 3-oxohexadecanoyl-acp  (cytosol)
   Genes: fabG [TTHE_RS07410] and ymfI [TTHE_RS00345] and TTHE_RS04950
   KEGG R04543

17. Octanoyl-[acyl-carrier protein]:malonyl-[acyl-carrier-protein] C-acyltransferase (decarboxylating), EC 2.3.1.179, 2.3.1.180, 2.3.1.41
   Octanoyl-ACP + Malonyl-acyl-carrierprotein- -> CO2 + 3-oxodecanoyl-acp + ACP  (cytosol)
   Genes: fabF [TTHE_RS07400] and TTHE_RS07425
   KEGG R04960

18. (3R)-3-Hydroxydecanoyl-[acyl-carrier-protein]:NADP+ oxidoreductase, EC 1.1.1.100, 2.3.1.85, 2.3.1.86
   NADP + (R)-3-Hydroxydecanoyl-[acyl-carrier protein] <-> NADPH + H+ + 3-oxodecanoyl-acp  (cytosol)
   Genes: fabG [TTHE_RS07410] and ymfI [TTHE_RS00345] and TTHE_RS04950
   KEGG R04534

19. fatty-acid--CoA ligase (hexadecenoate), peroxisomal
   ATP + CoA + hexadecenoate -> PPi + AMP + Hexadecenoyl-CoA  (cytosol)
   Genes: TTHE_RS08115 and TTHE_RS03235

20. Palmitate:CoA ligase (AMP-forming), EC 6.2.1.3
   ATP + CoA + Palmitate -> PPi + AMP + H+ + Palmitoyl-CoA  (cytosol)
   Genes: TTHE_RS08115 and TTHE_RS03235
   KEGG R01280